# Metabolic pathways - Arsenophonus endosymbiont of Aphis craccivora (part 3 of 5)
KEGG pathway aed01100
Organism: Arsenophonus endosymbiont of Aphis craccivora (Prokaryotes > Bacteria > Enterobacteria > Arsenophonus)
Derived from the reference map by orthology, which does not show that the pathway is active here.

Citrate cycle (TCA cycle, Krebs cycle) (module M00009, partly present):
4. 2-Oxoglutarate + Enzyme N6-(lipoyl)lysine => [Dihydrolipoyllysine-residue succinyltransferase] S-succinyldihydrolipoyllysine. 2-Oxoglutarate + Thiamin diphosphate <=> 3-Carboxy-1-hydroxypropyl-ThPP + CO2 (R00621, EC 1.2.4.2). Catalysed by 2-oxoglutarate dehydrogenase E1 component: sucA (E3U36_03405). Then: 3-Carboxy-1-hydroxypropyl-ThPP + Enzyme N6-(lipoyl)lysine <=> [Dihydrolipoyllysine-residue succinyltransferase] S-succinyldihydrolipoyllysine + Thiamin diphosphate (R03316, EC 1.2.4.2). Catalysed by 2-oxoglutarate dehydrogenase E1 component: sucA. Alternatively: 2-Oxoglutarate + Enzyme N6-(lipoyl)lysine <=> [Dihydrolipoyllysine-residue succinyltransferase] S-succinyldihydrolipoyllysine + CO2 (R01700, EC 1.2.4.2). Catalysed by 2-oxoglutarate dehydrogenase E1 component: sucA.
5. [Dihydrolipoyllysine-residue succinyltransferase] S-succinyldihydrolipoyllysine => Succinyl-CoA + Enzyme N6-(dihydrolipoyl)lysine. Succinyl-CoA + Enzyme N6-(dihydrolipoyl)lysine <=> CoA + [Dihydrolipoyllysine-residue succinyltransferase] S-succinyldihydrolipoyllysine (R02570, EC 2.3.1.61). Catalysed by 2-oxoglutarate dehydrogenase E2 component (dihydrolipoamide succinyltransferase): odhB (E3U36_03410).
6. Enzyme N6-(dihydrolipoyl)lysine <=> Enzyme N6-(lipoyl)lysine. Enzyme N6-(dihydrolipoyl)lysine + NAD+ <=> Enzyme N6-(lipoyl)lysine + NADH + H+ (R07618, EC 1.8.1.4). Catalysed by dihydrolipoyl dehydrogenase: lpdA (E3U36_05770).
7. Succinyl-CoA <=> Succinate. ATP + Succinate + CoA <=> ADP + Orthophosphate + Succinyl-CoA (R00405, EC 6.2.1.5). Catalysed by succinyl-CoA synthetase alpha subunit: sucD (E3U36_03420); succinyl-CoA synthetase beta subunit: sucC (E3U36_03415).
8. Succinate <=> Fumarate. Quinone + Succinate <=> Hydroquinone + Fumarate (R02164, EC 1.3.5.1). Catalysed by succinate dehydrogenase iron-sulfur subunit: E3U36_03400; succinate dehydrogenase membrane anchor subunit: sdhD (E3U36_03390); succinate dehydrogenase iron-sulfur subunit: E3U36_05505; succinate dehydrogenase subunit D: frdD (E3U36_05495).
9. Fumarate <=> (S)-Malate. (S)-Malate <=> Fumarate + H2O (R01082, EC 4.2.1.2). Catalysed by fumarate hydratase, class II: fumC (E3U36_07675).
10. (S)-Malate <=> Oxaloacetate. (S)-Malate + NAD+ <=> Oxaloacetate + NADH + H+ (R00342, EC 1.1.1.37). Catalysed by malate dehydrogenase: mdh (E3U36_05285). Alternatively: (S)-Malate + Quinone <=> Oxaloacetate + Hydroquinone (R00361, EC 1.1.5.4). Catalysed by malate dehydrogenase (quinone): mqo (E3U36_05445).

Lysine biosynthesis, succinyl-DAP pathway, aspartate => lysine (module M00016, partly present):
1. L-Aspartate <=> 4-Phospho-L-aspartate. ATP + L-Aspartate <=> ADP + 4-Phospho-L-aspartate (R00480, EC 2.7.2.4). Catalysed by aspartate kinase: lysC (E3U36_05960).
2. 4-Phospho-L-aspartate <=> L-Aspartate 4-semialdehyde. L-Aspartate 4-semialdehyde + Orthophosphate + NADP+ <=> 4-Phospho-L-aspartate + NADPH + H+ (R02291, EC 1.2.1.11). Catalysed by aspartate-semialdehyde dehydrogenase: asd (E3U36_03905).
3. L-Aspartate 4-semialdehyde <=> (2S,4S)-4-Hydroxy-2,3,4,5-tetrahydrodipicolinate. L-Aspartate 4-semialdehyde + Pyruvate <=> (2S,4S)-4-Hydroxy-2,3,4,5-tetrahydrodipicolinate + H2O (R10147, EC 4.3.3.7). Catalysed by 4-hydroxy-tetrahydrodipicolinate synthase: dapA (E3U36_05345).
4. (2S,4S)-4-Hydroxy-2,3,4,5-tetrahydrodipicolinate <=> 2,3,4,5-Tetrahydrodipicolinate. 2,3,4,5-Tetrahydrodipicolinate + NAD+ + H2O <=> (2S,4S)-4-Hydroxy-2,3,4,5-tetrahydrodipicolinate + NADH + H+ (R04198, EC 1.17.1.8). Catalysed by 4-hydroxy-tetrahydrodipicolinate reductase: dapB (E3U36_11145). Alternatively: 2,3,4,5-Tetrahydrodipicolinate + NADP+ + H2O <=> (2S,4S)-4-Hydroxy-2,3,4,5-tetrahydrodipicolinate + NADPH + H+ (R04199, EC 1.17.1.8). Catalysed by 4-hydroxy-tetrahydrodipicolinate reductase: dapB.
5. 2,3,4,5-Tetrahydrodipicolinate <=> N-Succinyl-2-L-amino-6-oxoheptanedioate. Succinyl-CoA + 2,3,4,5-Tetrahydrodipicolinate + H2O <=> CoA + N-Succinyl-2-L-amino-6-oxoheptanedioate (R04365, EC 2.3.1.117). Catalysed by 2,3,4,5-tetrahydropyridine-2,6-dicarboxylate N-succinyltransferase: dapD (E3U36_11690).
6. N-Succinyl-2-L-amino-6-oxoheptanedioate <=> N-Succinyl-LL-2,6-diaminoheptanedioate. Reaction R04475. No gene is listed for this step.
7. N-Succinyl-LL-2,6-diaminoheptanedioate <=> LL-2,6-Diaminoheptanedioate. N-Succinyl-LL-2,6-diaminoheptanedioate + H2O <=> Succinate + LL-2,6-Diaminoheptanedioate (R02734, EC 3.5.1.18). Catalysed by succinyl-diaminopimelate desuccinylase: dapE (E3U36_05395).
8. LL-2,6-Diaminoheptanedioate <=> meso-2,6-Diaminoheptanedioate (R02735, EC 5.1.1.7). Catalysed by diaminopimelate epimerase: dapF (E3U36_04265).
9. meso-2,6-Diaminoheptanedioate <=> L-Lysine. meso-2,6-Diaminoheptanedioate <=> L-Lysine + CO2 (R00451, EC 4.1.1.20). Catalysed by diaminopimelate decarboxylase: E3U36_07085.

C5 isoprenoid biosynthesis, non-mevalonate pathway (module M00096, partly present):
1. D-Glyceraldehyde 3-phosphate + Pyruvate <=> 1-Deoxy-D-xylulose 5-phosphate. Pyruvate + D-Glyceraldehyde 3-phosphate <=> 1-Deoxy-D-xylulose 5-phosphate + CO2 (R05636, EC 2.2.1.7). Catalysed by 1-deoxy-D-xylulose-5-phosphate synthase: E3U36_02170.
2. 1-Deoxy-D-xylulose 5-phosphate <=> 2-C-Methyl-D-erythritol 4-phosphate. 2-C-Methyl-D-erythritol 4-phosphate + NADP+ <=> 1-Deoxy-D-xylulose 5-phosphate + NADPH + H+ (R05688, EC 1.1.1.267). Catalysed by 1-deoxy-D-xylulose-5-phosphate reductoisomerase: ispC (E3U36_11725).
3. 2-C-Methyl-D-erythritol 4-phosphate <=> 4-(Cytidine 5'-diphospho)-2-C-methyl-D-erythritol. 2-C-Methyl-D-erythritol 4-phosphate + CTP <=> 4-(Cytidine 5'-diphospho)-2-C-methyl-D-erythritol + Diphosphate (R05633, EC 2.7.7.60). Catalysed by 2-C-methyl-D-erythritol 4-phosphate cytidylyltransferase: ispD (E3U36_07545).
4. 4-(Cytidine 5'-diphospho)-2-C-methyl-D-erythritol <=> 2-Phospho-4-(cytidine 5'-diphospho)-2-C-methyl-D-erythritol. 4-(Cytidine 5'-diphospho)-2-C-methyl-D-erythritol + ATP <=> 2-Phospho-4-(cytidine 5'-diphospho)-2-C-methyl-D-erythritol + ADP (R05634, EC 2.7.1.148). Catalysed by 4-diphosphocytidyl-2-C-methyl-D-erythritol kinase: ispE (E3U36_03175).
5. 2-Phospho-4-(cytidine 5'-diphospho)-2-C-methyl-D-erythritol <=> 2-C-Methyl-D-erythritol 2,4-cyclodiphosphate. 2-Phospho-4-(cytidine 5'-diphospho)-2-C-methyl-D-erythritol <=> 2-C-Methyl-D-erythritol 2,4-cyclodiphosphate + CMP (R05637, EC 4.6.1.12). Catalysed by 2-C-methyl-D-erythritol 2,4-cyclodiphosphate synthase: ispF (E3U36_07540).
6. 2-C-Methyl-D-erythritol 2,4-cyclodiphosphate <=> 1-Hydroxy-2-methyl-2-butenyl 4-diphosphate. 2-C-Methyl-D-erythritol 2,4-cyclodiphosphate + 2 Reduced ferredoxin <=> 1-Hydroxy-2-methyl-2-butenyl 4-diphosphate + H2O + 2 Oxidized ferredoxin (R08689, EC 1.17.7.1). Catalysed by (E)-4-hydroxy-3-methylbut-2-enyl-diphosphate synthase: ispG (E3U36_02985). Alternatively: 1-Hydroxy-2-methyl-2-butenyl 4-diphosphate + H2O + Oxidized flavodoxin <=> 2-C-Methyl-D-erythritol 2,4-cyclodiphosphate + Reduced flavodoxin (R10859, EC 1.17.7.3). Catalysed by (E)-4-hydroxy-3-methylbut-2-enyl-diphosphate synthase: ispG.
7. 1-Hydroxy-2-methyl-2-butenyl 4-diphosphate <=> Isopentenyl diphosphate. 1-Hydroxy-2-methyl-2-butenyl 4-diphosphate + 2 Reduced ferredoxin + 2 H+ <=> Isopentenyl diphosphate + 2 Oxidized ferredoxin + H2O (R05884, EC 1.17.7.4). Catalysed by 4-hydroxy-3-methylbut-2-en-1-yl diphosphate reductase: ispH (E3U36_11150).
8. Isopentenyl diphosphate <=> Dimethylallyl diphosphate. Reaction R01123. No gene is listed for this step.

Pimeloyl-ACP biosynthesis, BioC-BioH pathway, malonyl-ACP => pimeloyl-ACP (module M00572, partly present):
1. Malonyl-[acyl-carrier protein] <=> Malonyl-[acp] methyl ester. S-Adenosyl-L-methionine + Malonyl-[acyl-carrier protein] <=> S-Adenosyl-L-homocysteine + Malonyl-[acp] methyl ester (R09543, EC 2.1.1.197). Catalysed by malonyl-CoA O-methyltransferase: bioC (E3U36_10550).
2. Malonyl-[acp] methyl ester <=> 3-Ketoglutaryl-[acp] methyl ester. Malonyl-[acp] methyl ester + Malonyl-[acyl-carrier protein] <=> 3-Ketoglutaryl-[acp] methyl ester + CO2 + Acyl-carrier protein (R10115, EC 2.3.1.179, 2.3.1.41). Catalysed by 3-oxoacyl-[acyl-carrier-protein] synthase I: fabB; 3-oxoacyl-[acyl-carrier-protein] synthase II: fabF.
3. 3-Ketoglutaryl-[acp] methyl ester <=> 3-Hydroxyglutaryl-[acp] methyl ester. 3-Ketoglutaryl-[acp] methyl ester + NADPH + H+ <=> 3-Hydroxyglutaryl-[acp] methyl ester + NADP+ (R10116, EC 1.1.1.100). Catalysed by 3-oxoacyl-[acyl-carrier protein] reductase: fabG.
4. 3-Hydroxyglutaryl-[acp] methyl ester <=> Enoylglutaryl-[acp] methyl ester. Reaction R10117. No gene is listed for this step.
5. Enoylglutaryl-[acp] methyl ester <=> Glutaryl-[acp] methyl ester. Enoylglutaryl-[acp] methyl ester + NADPH + H+ <=> Glutaryl-[acp] methyl ester + NADP+ (R10118, EC 1.3.1.10). Catalysed by enoyl-[acyl-carrier protein] reductase I: fabI.
6. Glutaryl-[acp] methyl ester <=> 3-Ketopimeloyl-[acp] methyl ester. Glutaryl-[acp] methyl ester + Malonyl-[acyl-carrier protein] <=> 3-Ketopimeloyl-[acp] methyl ester + CO2 + Acyl-carrier protein (R10119, EC 2.3.1.179, 2.3.1.41). Catalysed by 3-oxoacyl-[acyl-carrier-protein] synthase I: fabB; 3-oxoacyl-[acyl-carrier-protein] synthase II: fabF.
7. 3-Ketopimeloyl-[acp] methyl ester <=> 3-Hydroxypimeloyl-[acp] methyl ester. 3-Ketopimeloyl-[acp] methyl ester + NADPH + H+ <=> 3-Hydroxypimeloyl-[acp] methyl ester + NADP+ (R10120, EC 1.1.1.100). Catalysed by 3-oxoacyl-[acyl-carrier protein] reductase: fabG.
8. 3-Hydroxypimeloyl-[acp] methyl ester <=> Enoylpimeloyl-[acp] methyl ester. Reaction R10121. No gene is listed for this step.
9. Enoylpimeloyl-[acp] methyl ester <=> Pimeloyl-[acyl-carrier protein] methyl ester. Enoylpimeloyl-[acp] methyl ester + NADPH + H+ <=> Pimeloyl-[acyl-carrier protein] methyl ester + NADP+ (R10122, EC 1.3.1.10). Catalysed by enoyl-[acyl-carrier protein] reductase I: fabI.
10. Pimeloyl-[acyl-carrier protein] methyl ester <=> Pimeloyl-[acyl-carrier protein]. Pimeloyl-[acyl-carrier protein] methyl ester + H2O <=> Pimeloyl-[acyl-carrier protein] + Methanol (R09725, EC 3.1.1.85). Catalysed by pimeloyl-[acyl-carrier protein] methyl ester esterase: bioH (E3U36_08605).

Ubiquinone biosynthesis, O2-independent, prokaryotes, chorismate (+ polyprenyl-PP) => ubiquinol (module M00989, partly present):
1. Chorismate <=> 4-Hydroxybenzoate. Reaction R01302 (ubiC), as in step 1 of module M00117.
2. 4-Hydroxybenzoate + all-trans-Polyprenyl diphosphate <=> 4-Hydroxy-3-polyprenylbenzoate. Reaction R05000 (E3U36_05945), as in step 2 of module M00117.
3. 4-Hydroxy-3-polyprenylbenzoate <=> 2-Polyprenylphenol. Reaction R04985 (ubiD, E3U36_08260), as in step 3 of module M00117.
4. 2-Polyprenylphenol <=> 2-Polyprenyl-6-hydroxyphenol. 2-Polyprenylphenol + Prephenate + Acceptor <=> 2-Polyprenyl-6-hydroxyphenol + Phenylpyruvate + CO2 + Reduced acceptor (R13439, EC 1.97.1.15). Catalysed by 2-(all-trans-polyprenyl)phenol 6-hydroxylase (prephenate) UbiV: E3U36_05170.
5. 2-Polyprenyl-6-hydroxyphenol <=> 2-Polyprenyl-6-methoxyphenol. Reaction R08769 (ubiG), as in step 5 of module M00117.
6. 2-Polyprenyl-6-methoxyphenol <=> 2-Methoxy-6-all-trans-polyprenyl-1,4-benzoquinol. 2-Polyprenyl-6-methoxyphenol + Prephenate + Acceptor <=> 2-Methoxy-6-all-trans-polyprenyl-1,4-benzoquinol + Phenylpyruvate + CO2 + Reduced acceptor (R13440, EC 1.97.1.15). Catalysed by 2-(all-trans-polyprenyl)phenol 6-hydroxylase (prephenate) UbiV: E3U36_05170.
7. 2-Methoxy-6-all-trans-polyprenyl-1,4-benzoquinol <=> 5-Methoxy-2-methyl-3-(all-trans-polyprenyl)benzene-1,4-diol. Reaction R09737 (ubiE), as in step 7 of module M00117.
8. 5-Methoxy-2-methyl-3-(all-trans-polyprenyl)benzene-1,4-diol <=> 3-Demethylubiquinol. 5-Methoxy-2-methyl-3-(all-trans-polyprenyl)benzene-1,4-diol + Prephenate + Acceptor <=> 3-Demethylubiquinol + Phenylpyruvate + CO2 + Reduced acceptor (R13441, EC 1.97.1.15). Catalysed by 2-(all-trans-polyprenyl)phenol 6-hydroxylase (prephenate) UbiV: E3U36_05170.
9. 3-Demethylubiquinol <=> Ubiquinol. Reaction R12657 (ubiG), as in step 9 of module M00117.

Valine/isoleucine biosynthesis, pyruvate => valine / 2-oxobutanoate => isoleucine (module M00019, partly present):
1. Pyruvate <=> (S)-2-Acetolactate. (S)-2-Acetolactate + CO2 <=> 2 Pyruvate (R00226, EC 2.2.1.6). Catalysed by acetolactate synthase I/II/III large subunit: E3U36_03280, E3U36_04075; acetolactate synthase II small subunit: ilvM (E3U36_04080).
2. (S)-2-Acetolactate <=> 3-Hydroxy-3-methyl-2-oxobutanoic acid (R05071, EC 1.1.1.86). Catalysed by ketol-acid reductoisomerase: ilvC (E3U36_04105).
3. 3-Hydroxy-3-methyl-2-oxobutanoic acid => (R)-2,3-Dihydroxy-3-methylbutanoate. (R)-2,3-Dihydroxy-3-methylbutanoate + NADP+ <=> 3-Hydroxy-3-methyl-2-oxobutanoic acid + NADPH + H+ (R04440, EC 1.1.1.86). Catalysed by ketol-acid reductoisomerase: ilvC.
- Alternative to steps 2-3: (S)-2-Acetolactate => (R)-2,3-Dihydroxy-3-methylbutanoate. (R)-2,3-Dihydroxy-3-methylbutanoate + NADP+ <=> (S)-2-Acetolactate + NADPH + H+ (R04439, EC 1.1.1.86). Catalysed by ketol-acid reductoisomerase: ilvC.
4. (R)-2,3-Dihydroxy-3-methylbutanoate <=> 3-Methyl-2-oxobutanoic acid. Reaction R04441. No gene is listed for this step.
5. 3-Methyl-2-oxobutanoic acid <=> L-Valine. Reaction R01214. No gene is listed for this step.
6. New starting compound: 2-Oxobutanoate <=> (S)-2-Aceto-2-hydroxybutanoate. Pyruvate + 2-Oxobutanoate <=> (S)-2-Aceto-2-hydroxybutanoate + CO2 (R08648, EC 2.2.1.6). Catalysed by acetolactate synthase I/II/III large subunit: E3U36_03280, E3U36_04075; acetolactate synthase II small subunit: ilvM.
7. (S)-2-Aceto-2-hydroxybutanoate <=> (R)-3-Hydroxy-3-methyl-2-oxopentanoate (R05069, EC 1.1.1.86). Catalysed by ketol-acid reductoisomerase: ilvC.
8. (R)-3-Hydroxy-3-methyl-2-oxopentanoate => (R)-2,3-Dihydroxy-3-methylpentanoate. (R)-2,3-Dihydroxy-3-methylpentanoate + NADP+ <=> (R)-3-Hydroxy-3-methyl-2-oxopentanoate + NADPH + H+ (R05068, EC 1.1.1.86). Catalysed by ketol-acid reductoisomerase: ilvC.
9. (R)-2,3-Dihydroxy-3-methylpentanoate <=> (S)-3-Methyl-2-oxopentanoic acid. Reaction R05070. No gene is listed for this step.
10. (S)-3-Methyl-2-oxopentanoic acid <=> L-Isoleucine. Reaction R02199. No gene is listed for this step.

Pyridoxal phosphate biosynthesis, erythrose-4P => pyridoxal-P (module M00124, partly present):
1. D-Erythrose 4-phosphate <=> 4-Phospho-D-erythronate. D-Erythrose 4-phosphate + NAD+ + H2O <=> 4-Phospho-D-erythronate + NADH + H+ (R01825, EC 1.2.1.72). Catalysed by D-erythrose 4-phosphate dehydrogenase: E3U36_05680.
2. 4-Phospho-D-erythronate <=> 2-Oxo-3-hydroxy-4-phosphobutanoate. 4-Phospho-D-erythronate + NAD+ <=> 2-Oxo-3-hydroxy-4-phosphobutanoate + NADH + H+ (R04210, EC 1.1.1.290). Catalysed by erythronate-4-phosphate dehydrogenase: pdxB (E3U36_08215).
3. 2-Oxo-3-hydroxy-4-phosphobutanoate <=> O-Phospho-4-hydroxy-L-threonine. O-Phospho-4-hydroxy-L-threonine + 2-Oxoglutarate <=> 2-Oxo-3-hydroxy-4-phosphobutanoate + L-Glutamate (R05085, EC 2.6.1.52). Catalysed by phosphoserine aminotransferase: serC (E3U36_07375).
4. O-Phospho-4-hydroxy-L-threonine <=> 2-Amino-3-oxo-4-phosphonooxybutyrate. O-Phospho-4-hydroxy-L-threonine + NAD+ <=> 2-Amino-3-oxo-4-phosphonooxybutyrate + NADH + H+ (R05681, EC 1.1.1.262). Catalysed by 4-hydroxythreonine-4-phosphate dehydrogenase: pdxA (E3U36_08385).
5. 2-Amino-3-oxo-4-phosphonooxybutyrate <=> 3-Amino-2-oxopropyl phosphate. 2-Amino-3-oxo-4-phosphonooxybutyrate <=> 3-Amino-2-oxopropyl phosphate + CO2 (R07406, EC 1.1.1.262). Catalysed by 4-hydroxythreonine-4-phosphate dehydrogenase: pdxA.
6. 3-Amino-2-oxopropyl phosphate <=> Pyridoxine phosphate. 3-Amino-2-oxopropyl phosphate + 1-Deoxy-D-xylulose 5-phosphate <=> Pyridoxine phosphate + Orthophosphate + 2 H2O (R05838, EC 2.6.99.2). Catalysed by pyridoxine 5-phosphate synthase: pdxJ (E3U36_00740).
7. Pyridoxine phosphate <=> Pyridoxal phosphate. Reaction R00278. No gene is listed for this step.

Cysteine biosynthesis, methionine => cysteine (module M00609, partly present):
1. L-Methionine <=> S-Adenosyl-L-methionine. Orthophosphate + Diphosphate + S-Adenosyl-L-methionine <=> ATP + L-Methionine + H2O (R00177, EC 2.5.1.6). Catalysed by S-adenosylmethionine synthetase: metK (E3U36_04805).
2. S-Adenosyl-L-methionine <=> S-Adenosyl-L-homocysteine. Reaction R10404. No gene is listed for this step.
3. S-Adenosyl-L-homocysteine <=> S-Ribosyl-L-homocysteine. S-Adenosyl-L-homocysteine + H2O <=> S-Ribosyl-L-homocysteine + Adenine (R00194, EC 3.2.2.9). Catalysed by adenosylhomocysteine nucleosidase: mtnN (E3U36_11500).
4. S-Ribosyl-L-homocysteine <=> L-Homocysteine. S-Ribosyl-L-homocysteine <=> (S)-4,5-Dihydroxypentane-2,3-dione + L-Homocysteine (R01291, EC 4.4.1.21). Catalysed by S-ribosylhomocysteine lyase: luxS (E3U36_00560).
5. L-Homocysteine <=> L-Cystathionine. Reaction R10305. No gene is listed for this step.
6. L-Cystathionine <=> L-Cysteine. L-Cystathionine + H2O <=> L-Cysteine + Ammonia + 2-Oxobutanoate (R01001, EC 4.4.1.1). Catalysed by cystathionine gamma-lyase: E3U36_05615.

Adenine ribonucleotide degradation, AMP => Urate (module M00958, partly present):
1. AMP <=> IMP. Reaction R00181. No gene is listed for this step.
2. IMP <=> Inosine. IMP + H2O <=> Inosine + Orthophosphate (R01126, EC 3.1.3.5). Catalysed by 5'/3'-nucleotidase: surE (E3U36_07525).
3. From the substrate of step 1: AMP <=> Adenosine. AMP + H2O <=> Adenosine + Orthophosphate (R00183, EC 3.1.3.5). Catalysed by 5'/3'-nucleotidase: surE.
4. Adenosine <=> Inosine. Adenosine + H2O <=> Inosine + Ammonia (R01560, EC 3.5.4.4). Catalysed by purine-nucleoside/S-methyl-5'-thioadenosine phosphorylase / adenosine deaminase: pgeF (E3U36_01915).
5. Inosine <=> Hypoxanthine. Inosine + Orthophosphate <=> Hypoxanthine + alpha-D-Ribose 1-phosphate (R01863, EC 2.4.2.1). Catalysed by purine-nucleoside phosphorylase: deoD (E3U36_06475); purine-nucleoside/S-methyl-5'-thioadenosine phosphorylase / adenosine deaminase: pgeF.
6. Hypoxanthine <=> Xanthine. Reaction R01768 or R01769. No gene is listed for this step.
7. Xanthine <=> Urate. Reaction R02103 or R02107. No gene is listed for this step.

Polyamine biosynthesis, arginine => agmatine => putrescine => spermidine (module M00133, partly present):
1. L-Arginine <=> Agmatine. Reaction R00566. No gene is listed for this step.
2. Agmatine <=> Putrescine. Agmatine + H2O <=> Putrescine + Urea (R01157, EC 3.5.3.11). Catalysed by agmatinase: speB (E3U36_04790).
3. New starting compound: S-Adenosyl-L-methionine <=> S-Adenosylmethioninamine. S-Adenosyl-L-methionine + H+ <=> S-Adenosylmethioninamine + CO2 (R00178, EC 4.1.1.50). Catalysed by S-adenosylmethionine decarboxylase: speD (E3U36_07445).
4. S-Adenosylmethioninamine + Putrescine <=> Spermidine. S-Adenosylmethioninamine + Putrescine <=> 5'-Methylthioadenosine + Spermidine (R01920, EC 2.5.1.16). Catalysed by spermidine synthase: speE (E3U36_07440).

C1-unit interconversion, prokaryotes (module M00140, partly present):
1. Tetrahydrofolate <=> 5,10-Methylenetetrahydrofolate. 5,10-Methylenetetrahydrofolate + Glycine + H2O <=> Tetrahydrofolate + L-Serine (R00945, EC 2.1.2.1). Catalysed by glycine hydroxymethyltransferase: E3U36_09150.
2. 5,10-Methylenetetrahydrofolate <=> 5,10-Methenyltetrahydrofolate. 5,10-Methylenetetrahydrofolate + NADP+ <=> 5,10-Methenyltetrahydrofolate + NADPH (R01220, EC 1.5.1.5). Catalysed by methylenetetrahydrofolate dehydrogenase (NADP+) / methenyltetrahydrofolate cyclohydrolase: folD (E3U36_03660).
3. 5,10-Methenyltetrahydrofolate <=> 10-Formyltetrahydrofolate. 5,10-Methenyltetrahydrofolate + H2O <=> 10-Formyltetrahydrofolate + H+ (R01655, EC 3.5.4.9). Catalysed by methylenetetrahydrofolate dehydrogenase (NADP+) / methenyltetrahydrofolate cyclohydrolase: folD.
4. 10-Formyltetrahydrofolate <=> Tetrahydrofolate. Reaction R00943. No gene is listed for this step.

NAD biosynthesis, aspartate => quinolinate => NAD (module M00115, partly present):
1. L-Aspartate <=> Iminoaspartate. Reaction R00481 or R07410 or R07407. No gene is listed for this step.
2. Iminoaspartate <=> Quinolinate. Quinolinate + 2 H2O + Orthophosphate <=> Iminoaspartate + Glycerone phosphate (R04292, EC 2.5.1.72). Catalysed by quinolinate synthase: nadA (E3U36_03490).
3. Quinolinate <=> Nicotinate D-ribonucleotide. Reaction R03348. No gene is listed for this step.
4. Nicotinate D-ribonucleotide <=> Deamino-NAD+. ATP + Nicotinate D-ribonucleotide <=> Diphosphate + Deamino-NAD+ (R03005, EC 2.7.7.1, 2.7.7.18). Catalysed by nicotinate-nucleotide adenylyltransferase: nadD (E3U36_00225); HTH-type transcriptional regulator, transcriptional repressor of NAD biosynthesis genes: nadR (E3U36_06505).
5. Deamino-NAD+ <=> NAD+. ATP + Deamino-NAD+ + L-Glutamine + H2O <=> AMP + Diphosphate + NAD+ + L-Glutamate (R00257, EC 6.3.5.1). Catalysed by NAD+ synthase (glutamine-hydrolysing): E3U36_09165.

Serine biosynthesis, glycerate-3P => serine (module M00020, partly present):
1. 3-Phospho-D-glycerate <=> 3-Phosphonooxypyruvate. Reaction R01513. No gene is listed for this step.
2. 3-Phosphonooxypyruvate <=> O-Phospho-L-serine. O-Phospho-L-serine + 2-Oxoglutarate <=> 3-Phosphonooxypyruvate + L-Glutamate (R04173, EC 2.6.1.52). Catalysed by phosphoserine aminotransferase: serC.
3. O-Phospho-L-serine <=> L-Serine. O-Phospho-L-serine + H2O <=> L-Serine + Orthophosphate (R00582, EC 3.1.3.3). Catalysed by phosphoserine phosphatase: E3U36_06495.

C10-C20 isoprenoid biosynthesis, bacteria (module M00364, partly present):
1. Dimethylallyl diphosphate + Isopentenyl diphosphate <=> Geranyl diphosphate. Dimethylallyl diphosphate + Isopentenyl diphosphate <=> Diphosphate + Geranyl diphosphate (R01658, EC 2.5.1.1). Catalysed by farnesyl diphosphate synthase: ispA (E3U36_02175).
2. Geranyl diphosphate + Isopentenyl diphosphate <=> trans,trans-Farnesyl diphosphate. Geranyl diphosphate + Isopentenyl diphosphate <=> Diphosphate + trans,trans-Farnesyl diphosphate (R02003, EC 2.5.1.10). Catalysed by farnesyl diphosphate synthase: ispA.
3. trans,trans-Farnesyl diphosphate + Isopentenyl diphosphate <=> Geranylgeranyl diphosphate. Reaction R02061. No gene is listed for this step.

UDP-Glc biosynthesis, Glc => UDP-Glc (module M00549, partly present):
1. alpha-D-Glucose <=> alpha-D-Glucose 6-phosphate. Reaction R01786 or R02189. No gene is listed for this step.
2. alpha-D-Glucose 6-phosphate <=> D-Glucose 1-phosphate. D-Glucose 1-phosphate <=> alpha-D-Glucose 6-phosphate (R00959, EC 5.4.2.2). Catalysed by phosphoglucomutase: E3U36_02250.
3. D-Glucose 1-phosphate <=> UDP-glucose. UTP + D-Glucose 1-phosphate <=> Diphosphate + UDP-glucose (R00289, EC 2.7.7.9). Catalysed by UTP--glucose-1-phosphate uridylyltransferase: galU (E3U36_10740).

Guanine ribonucleotide degradation, GMP => Urate (module M00959, partly present):
1. GMP <=> Guanosine. GMP + H2O <=> Guanosine + Orthophosphate (R01227, EC 3.1.3.5). Catalysed by 5'/3'-nucleotidase: surE.
2. Guanosine <=> Guanine. Guanosine + Orthophosphate <=> Guanine + alpha-D-Ribose 1-phosphate (R02147, EC 2.4.2.1). Catalysed by purine-nucleoside phosphorylase: deoD; purine-nucleoside/S-methyl-5'-thioadenosine phosphorylase / adenosine deaminase: pgeF.
3. Guanine <=> Xanthine. Reaction R01676. No gene is listed for this step.
4. Xanthine <=> Urate. Reaction R02103 or R02107. No gene is listed for this step.

GDP-DDmanHep biosynthesis, sedoheptulose-7P => GDP-DDmanHep (module M01028, partly present):
1. Sedoheptulose 7-phosphate <=> D-glycero-alpha-D-manno-Heptose 7-phosphate (R09769, EC 5.3.1.28). Catalysed by D-sedoheptulose 7-phosphate isomerase: lpcA.
2. D-glycero-alpha-D-manno-Heptose 7-phosphate <=> D-glycero-alpha-D-manno-Heptose 1,7-bisphosphate. Reaction R09770. No gene is listed for this step.
3. D-glycero-alpha-D-manno-Heptose 1,7-bisphosphate <=> D-glycero-alpha-D-manno-Heptose 1-phosphate. D-glycero-alpha-D-manno-Heptose 1,7-bisphosphate + H2O <=> D-glycero-alpha-D-manno-Heptose 1-phosphate + Orthophosphate (R09771, EC 3.1.3.83). Catalysed by D-glycero-D-manno-heptose 1,7-bisphosphate phosphatase: gmhB.
4. D-glycero-alpha-D-manno-Heptose 1-phosphate <=> GDP-D-glycero-alpha-D-manno-heptose. Reaction R09772. No gene is listed for this step.

Further reactions:
- 3-Hydroxypropionyl-CoA <=> Propenoyl-CoA. 3-Hydroxypropionyl-CoA <=> Propenoyl-CoA + H2O (R03045, EC 4.2.1.17). Catalysed by 3-hydroxyacyl-CoA dehydrogenase / enoyl-CoA hydratase / 3-hydroxybutyryl-CoA epimerase: fadJ.
- 3-Oxo-OPC8-CoA <=> OPC6-CoA. OPC6-CoA + Acetyl-CoA <=> CoA + 3-Oxo-OPC8-CoA (R07891, EC 2.3.1.16). Catalysed by acetyl-CoA acyltransferase: fadI.
- 3-Oxo-OPC6-CoA <=> OPC4-CoA. OPC4-CoA + Acetyl-CoA <=> CoA + 3-Oxo-OPC6-CoA (R07895, EC 2.3.1.16). Catalysed by acetyl-CoA acyltransferase: fadI.
- 3-Oxo-OPC4-CoA <=> (+)-7-Isojasmonic acid CoA. (+)-7-Isojasmonic acid CoA + Acetyl-CoA <=> CoA + 3-Oxo-OPC4-CoA (R07899, EC 2.3.1.16). Catalysed by acetyl-CoA acyltransferase: fadI.
- 5'-Methylthioadenosine <=> 5-Methylthio-D-ribose. 5'-Methylthioadenosine + H2O <=> Adenine + 5-Methylthio-D-ribose (R01401, EC 3.2.2.9). Catalysed by adenosylhomocysteine nucleosidase: mtnN.
- 5'-Methylthioadenosine <=> S-Methyl-5-thio-D-ribose 1-phosphate. 5'-Methylthioadenosine + Orthophosphate <=> Adenine + S-Methyl-5-thio-D-ribose 1-phosphate (R01402, EC 2.4.2.28). Catalysed by purine-nucleoside/S-methyl-5'-thioadenosine phosphorylase / adenosine deaminase: pgeF.
- 4-Methylthio-2-oxobutanoic acid <=> L-Methionine. 4-Methylthio-2-oxobutanoic acid + L-Glutamate <=> L-Methionine + 2-Oxoglutarate (R07396, EC 2.6.1.57). Catalysed by aromatic-amino-acid transaminase: E3U36_05800.
- Uroporphyrinogen III <=> Precorrin 2. 2 S-Adenosyl-L-methionine + Uroporphyrinogen III <=> 2 S-Adenosyl-L-homocysteine + Precorrin 2 (R03194, EC 2.1.1.107). Catalysed by uroporphyrin-III C-methyltransferase: hemX (E3U36_04235).
- 5'-Phosphoribosylglycinamide <=> 5'-Phosphoribosyl-N-formylglycinamide. 10-Formyltetrahydrofolate + 5'-Phosphoribosylglycinamide <=> Tetrahydrofolate + 5'-Phosphoribosyl-N-formylglycinamide (R04325, EC 2.1.2.2). Catalysed by phosphoribosylglycinamide formyltransferase 1: purN (E3U36_10620).
- 1-(5'-Phosphoribosyl)-5-amino-4-(N-succinocarboxamide)-imidazole <=> 1-(5'-Phosphoribosyl)-5-amino-4-imidazolecarboxamide. 1-(5'-Phosphoribosyl)-5-amino-4-(N-succinocarboxamide)-imidazole <=> Fumarate + 1-(5'-Phosphoribosyl)-5-amino-4-imidazolecarboxamide (R04559, EC 4.3.2.2). Catalysed by adenylosuccinate lyase: purB.
- 1-(5'-Phosphoribosyl)-5-amino-4-imidazolecarboxamide <=> 1-(5'-Phosphoribosyl)-5-formamido-4-imidazolecarboxamide. 10-Formyltetrahydrofolate + 1-(5'-Phosphoribosyl)-5-amino-4-imidazolecarboxamide <=> Tetrahydrofolate + 1-(5'-Phosphoribosyl)-5-formamido-4-imidazolecarboxamide (R04560, EC 2.1.2.3). Catalysed by phosphoribosylaminoimidazolecarboxamide formyltransferase / IMP cyclohydrolase: purH (E3U36_07615).
- 1-(5'-Phosphoribosyl)-5-formamido-4-imidazolecarboxamide <=> IMP. IMP + H2O <=> 1-(5'-Phosphoribosyl)-5-formamido-4-imidazolecarboxamide (R01127, EC 3.5.4.10). Catalysed by phosphoribosylaminoimidazolecarboxamide formyltransferase / IMP cyclohydrolase: purH.
- trans-Anhydromevalonate 5-phosphate <=> Isopentenyl phosphate. trans-Anhydromevalonate 5-phosphate <=> Isopentenyl phosphate + CO2 (R12895, EC 4.1.1.126). Catalysed by flavin prenyltransferase: E3U36_08260.
- D-Fructose 6-phosphate <=> D-Fructose 1,6-bisphosphate. ATP + D-Fructose 6-phosphate <=> ADP + D-Fructose 1,6-bisphosphate (R00756, EC 2.7.1.11). Catalysed by 6-phosphofructokinase 1: pfkA (E3U36_08565).
- 1,4-Dihydroxy-2-naphthoyl-CoA <=> 1,4-Dihydroxy-2-naphthoate. 1,4-Dihydroxy-2-naphthoyl-CoA + H2O <=> 1,4-Dihydroxy-2-naphthoate + CoA (R07262, EC 3.1.2.28). Catalysed by 1,4-dihydroxy-2-naphthoyl-CoA hydrolase: E3U36_09605.
- 2-Phosphoglycolate <=> Glycolate. 2-Phosphoglycolate + H2O <=> Glycolate + Orthophosphate (R01334, EC 3.1.3.18). Catalysed by phosphoglycolate phosphatase: E3U36_01065.
- Glycine <=> Ammonia. Glycine + Tetrahydrofolate + NAD+ <=> 5,10-Methylenetetrahydrofolate + Ammonia + CO2 + NADH + H+ (R01221, EC 1.4.1.27). Catalysed by dihydrolipoyl dehydrogenase: lpdA.
- Adenylyl-[sulfur-carrier protein] <=> Thiocarboxy-[sulfur-carrier protein]. [Enzyme]-S-sulfanylcysteine + Adenylyl-[sulfur-carrier protein] + Reduced acceptor <=> AMP + Thiocarboxy-[sulfur-carrier protein] + [Enzyme]-cysteine + Acceptor (R07461, EC 2.8.1.4). Catalysed by tRNA uracil 4-sulfurtransferase: thiI (E3U36_02185).
